One subsystem of Lactobacillus fructivorans DmCS_002 (Tjmoutinho/Lactobacillus), a genome-scale metabolic model of Fructilactobacillus fructivorans: 12 reactions and 12 genes.
The model file names no subsystems; reactions are grouped by the subsystem or pathway that their identifiers have in BiGG, VMH, KEGG or MetaCyc, so a group may be only a fragment of its pathway.

- NAD + beta-D-Glucose <-> NADH + H+ + Gluconolactone in the cytosol. beta-D-Glucose:NAD+ 1-oxoreductase (EC 1.1.1.118, 1.1.1.47), encoded by 1614_._7_._peg_._245 or 1614_._7_._peg_._245.
- NADP + beta-D-Glucose <-> NADPH + H+ + Gluconolactone in the cytosol. beta-D-Glucose:NADP+ 1-oxoreductase (EC 1.1.1.119, 1.1.1.47), encoded by 1614_._7_._peg_._245 or 1614_._7_._peg_._245.
- ATP + D-Ribose <-> ADP + H+ + ribose-5-phosphate in the cytosol. ATP:D-ribose 5-phosphotransferase (EC 2.7.1.15), encoded by 1614_._7_._peg_._376.
- ATP + ribose-5-phosphate <-> AMP + H+ + PRPP in the cytosol. ATP:D-ribose-5-phosphate diphosphotransferase (EC 2.7.6.1), encoded by 1614_._7_._peg_._1075 or 1614_._7_._peg_._1135.
- ATP + 2-keto-3-deoxygluconate <-> ADP + H+ + 2-Keto-3-deoxy-6-phosphogluconate in the cytosol. ATP:2-dehydro-3-deoxy-D-gluconate 6-phosphotransferase (EC 2.7.1.178, 2.7.1.45), encoded by 1614_._7_._peg_._601.
- ADP + H+ + deoxyribose-5-phosphate <-> ATP + Thyminose in the cytosol. Deoxyribokinase (EC 2.7.1.15), encoded by 1614_._7_._peg_._376.
- ATP + GLCN <-> ADP + H+ + 6-Phospho-D-gluconate in the cytosol. ATP:D-Gluconate 6-phosphotransferase (EC 2.7.1.12), encoded by 1614_._7_._peg_._963 or 1614_._7_._peg_._963.
- NADP + 6-Phospho-D-gluconate -> NADPH + CO2 + D-Ribulose5-phosphate in the cytosol. 6-Phospho-D-gluconate:NADP+ 2-oxidoreductase (decarboxylating) (EC 1.1.1.351, 1.1.1.44), encoded by 1614_._7_._peg_._1269.
- D-Ribulose5-phosphate <-> D-Xylulose5-phosphate in the cytosol. D-Ribulose-5-phosphate 3-epimerase (EC 5.1.3.1), encoded by 1614_._7_._peg_._551.
- Phosphate + D-Xylulose5-phosphate -> H2O + Glyceraldehyde3-phosphate + Acetylphosphate in the cytosol. D-Xylulose 5-phosphate D-glyceraldehyde-3-phosphate-lyase (adding phosphate; acetyl-phosphate-forming) (EC 4.1.2.22, 4.1.2.9), encoded by 1614_._7_._peg_._1229.
- NADP + beta-D-Glucose 6-phosphate <-> NADPH + H+ + 6-phospho-D-glucono-1-5-lactone in the cytosol. beta-D-Glucose-6-phosphate:NADP+ 1-oxoreductase (EC 1.1.1.49), encoded by 1614_._7_._peg_._1268.
- H2O + 6-phospho-D-glucono-1-5-lactone -> H+ + 6-Phospho-D-gluconate in the cytosol. 6-Phospho-D-glucono-1,5-lactone lactonohydrolase (EC 3.1.1.31), encoded by 1614_._7_._peg_._831 or 1614_._7_._peg_._862.

Subsystem: Pentose phosphate pathway